Reactions with no subsystem in Streptococcus parauberis KCTC 11537
Subsystem of AGORA2 Streptococcus parauberis KCTC 11537, a genome-scale metabolic model of Streptococcus parauberis KCTC 11537, version 2.01. It holds 10 reactions and 23 genes.

- ADP [cytosol] + 4 H+ [extracellular space] + phosphate [cytosol] -> ATP [cytosol] + H2O [cytosol] + 3 H+ [cytosol]. ATP synthase (four protons for one ATP) (EC 3.6.3.14), encoded by (936154.3.peg.551 and 936154.3.peg.552 and 936154.3.peg.553 and 936154.3.peg.554 and 936154.3.peg.555 and 936154.3.peg.556 and 936154.3.peg.557 and 936154.3.peg.558 and 936154.3.peg.559) or (936154.3.peg.574 and 936154.3.peg.575 and 936154.3.peg.576 and 936154.3.peg.577 and 936154.3.peg.578 and 936154.3.peg.579 and 936154.3.peg.580 and 936154.3.peg.581).
- 2 H+ [cytosol] + 0.5 O2 [cytosol] + Ubiquinol-8 [cytosol] -> H2O [cytosol] + 2 H+ [extracellular space] + Ubiquinone-8 [cytosol]. cytochrome oxidase bd (ubiquinol-8: 2 protons) (EC 1.10.3.14), encoded by 936154.3.2058.peg or 936154.3.2059.peg.
- 2 Fe2+ + H+ + NAD+ <-> 2 Fe3+ + NADH in the cytosol. Fe2 NAD oxidoreductase, encoded by g.3766.peg.598.
- 0.0079397 10-Formyltetrahydrofolate + 0.0079397 2-Demethylmenaquinone 8 + 0.0079397 5-Methyltetrahydrofolate + 0.0079397 acyl carrier protein + 0.0018061 Peptidoglycan polymer (n subunits) + 0.0079397 Adenosylcobalamin + 0.0018061 Anteisoheptadecanoyllipoteichoic acid (n=24), linked, unsubstituted + 0.0018061 Anteisoheptadecanoyllipoteichoic acid (n=24), linked, N-acetyl-D-glucosamine + 0.0018061 Anteisoheptadecanoyllipoteichoic acid (n=24), linked, D-alanine substituted + 0.0018061 Anteisoheptadecanoyllipoteichoic acid (n=24), linked, glucose substituted + 0.26756 L-alanine + 0.0079397 S-Adenosyl-L-methionine + 0.1934 L-arginine + 0.14833 L-asparagine + 0.14833 L-aspartate + 41.2914 ATP + 0.0079397 calcium(2+) + 0.0079397 Chloride + 0.0085871 cardiolipin (tetraoctadecanoyl, n-C18:0) + 0.0085871 cardiolipin (14-methyl-hexadecanoyl, anteiso-C17) + 0.0085871 cardiolipin (15-methyl-hexadecanoyl, iso-C17) + 0.0079397 CoA + 0.0079397 Co2+ + 0.026124 CTP + 0.0079397 Cu2+ + 0.056954 L-cysteine + 0.017323 dATP + 0.0095543 dCTP + 0.0095543 dGTP + DNA replication + 0.017323 dTTP + 0.0079397 FAD + 0.0079397 Fe2+ + 0.0079397 Fe3+ + 0.26101 L-glutamine + 0.26101 L-glutamate + 0.40933 Glycine + 0.0018061 glycerol teichoic acid (n=45), linked, unsubstituted + 0.0018061 glycerol teichoic acid (n=45), linked, D-ala substituted + 0.0018061 glycerol teichoic acid (n=45), linked, glucose substituted + 0.0079397 Reduced glutathione + 0.042403 GTP + 41.257 H+ + 0.081948 L-histidine + 0.0018061 Isoheptadecanoyllipoteichoic acid (n=24), linked, unsubstituted + 0.0018061 Isoheptadecanoyllipoteichoic acid (n=24), linked, N-acetyl-D-glucosamine + 0.0018061 Isoheptadecanoyllipoteichoic acid (n=24), linked, D-alanine substituted + 0.0018061 Isoheptadecanoyllipoteichoic acid (n=24), linked, glucose substituted + 0.27043 L-isoleucine + 0.0079397 potassium + 0.34746 L-leucine + 0.3237 L-lysine + 0.1135 L-methionine + 0.0079397 magnesium + 0.0079397 Mn2+ + 0.0079397 Menaquinone 8 + 0.0079397 NAD+ + 0.0079397 NADP+ + 0.0085871 phosphatidylethanolamine (dioctadecanoyl, n-C18:0) + 0.0085871 Phosphatidylethanolamine (14-methyl-hexadecanoyl, anteiso-C17) + 0.0085871 Phosphatidylethanolamine (15-methyl-hexadecanoyl, iso-C17) + 0.0085871 Phosphatidylglycerol (dioctadecanoyl, n-C18:0) + 0.0085871 Phosphatidylglycerol (14-methyl-hexadecanoyl, anteiso-C17) + 0.0085871 Phosphatidylglycerol (15-methyl-hexadecanoyl, iso-C17) + 0.17619 L-phenylalanine + 0.0079397 Protoheme + 0.16103 L-proline + Protein biosynthesis + 0.0079397 Putrescine + 0.0079397 Pyridoxal 5-phosphate + 0.0079397 Ubiquinone-8 + 0.0079397 Riboflavin + RNA transcription + 0.21675 L-serine + 0.0079397 Siroheme + 0.0079397 sulfate + 0.0079397 Spermidine + 0.0018061 Stearoyllipoteichoic acid (n=24), linked, unsubstituted + 0.0018061 Stearoyllipoteichoic acid (n=24), linked, N-acetyl-D-glucosamine + 0.0018061 Stearoyllipoteichoic acid (n=24), linked, D-alanine substituted + 0.0018061 Stearoyllipoteichoic acid (n=24), linked, glucose substituted + 0.0018061 minor teichoic acid (acetylgalactosamine glucose phosphate, n=30) + 0.0079397 5,6,7,8-Tetrahydrofolate + 0.0079397 Thiamine diphosphate + 0.18684 L-threonine + 0.054496 L-tryptophan + 0.11104 L-tyrosine + 0.0018061 Undecaprenyl diphosphate + 0.001806 UDP-D-glucuronate + 0.028225 UTP + 0.30772 L-valine + 0.0079397 Zinc -> 0.0072242 Peptidoglycan polymer (n-1 subunits) + 41.257 ADP + 0.0079397 apoprotein + Produced biomass + 0.0079397 Cobinamide + 0.0079397 5,6-Dimethylbenzimidazole + 45.354 H2O + 41.2491 phosphate + 0.1849 Diphosphate in the cytosol. biomass067, no gene assigned.
- H+ + NADH + Riboflavin -> NAD+ + Reduced riboflavin in the cytosol. flavin reductase (NAD) (EC 1.5.1.36, 1.5.1.41), encoded by g.3766.peg.143.
- Hydrogen [cytosol] + 2 H+ [cytosol] + Ubiquinone-8 [cytosol] -> 2 H+ [extracellular space] + Ubiquinol-8 [cytosol]. hydrogenase (ubiquinone-8: 2 protons) (EC 1.12.99.6), encoded by unknown genes and g.3766.peg.1278 and unknown genes.
- H+ + NADH + Ubiquinone-8 -> NAD+ + Ubiquinol-8 in the cytosol. NADH dehydrogenase (ubiquinone-8 ) (EC 1.6.5.3), encoded by g.3766.peg.1323.
- 2-Demethylmenaquinone 8 + H+ + NADH -> 2-Demethylmenaquinol 8 + NAD+ in the cytosol. NADH dehydrogenase (demethylmenaquinone-8 & 0 protons) (EC 1.6.5.3), encoded by g.3766.peg.1323.
- 2 H+ [cytosol] + Menaquinol 8 [cytosol] + 0.5 O2 [cytosol] -> H2O [cytosol] + 2 H+ [extracellular space] + Menaquinone 8 [cytosol]. cytochrome oxidase bd (menaquinol-8: 2 protons) (EC 1.10.3.12), encoded by 936154.3.2058.peg or 936154.3.2059.peg.
- H+ + Menaquinone 8 + NADH -> Menaquinol 8 + NAD+ in the cytosol. NADH dehydrogenase (menaquinone-8 & 0 protons) (EC 1.6.5.3), encoded by g.3766.peg.1323.

Genes: 936154.3.peg.551, 936154.3.peg.552, 936154.3.peg.553, 936154.3.peg.554, 936154.3.peg.555, 936154.3.peg.556, 936154.3.peg.557, 936154.3.peg.558, 936154.3.peg.559, 936154.3.peg.574, 936154.3.peg.575, 936154.3.peg.576, 936154.3.peg.577, 936154.3.peg.578, 936154.3.peg.579, 936154.3.peg.580, 936154.3.peg.581, 936154.3.2058.peg, 936154.3.2059.peg, g.3766.peg.598, g.3766.peg.143, g.3766.peg.1278, g.3766.peg.1323